Naphthalene degradation in Klebsiella pneumoniae subsp. pneumoniae (strain HS11286)
Subsystem of Path2Models BMID000000141062, a genome-scale metabolic model of Klebsiella pneumoniae subsp. pneumoniae (strain HS11286). It holds 2 reactions and 3 genes.
The model assigns no subsystems; reactions are grouped by the KEGG pathway of their KEGG reaction, so a group may be only a fragment of its pathway. Arrows are two-way because the pipeline did not curate directions.

1. 1-hydroxymethylnaphthalene:NAD+ oxidoreductase, EC 1.1.1.1
   H(+) + NADH(2-) + 1-naphthaldehyde <-> (1-naphthyl)methanol + NAD(+)  (intracellular)
   Genes: KPHS_28230 or KPHS_29300 or KPHS_31950
   KEGG R06917

2. (2-naphthyl)methanol:NAD+ oxidoreductase, EC 1.1.1.1, 1.1.1.90
   H(+) + NADH(2-) + 2-naphthaldehyde <-> (2-naphthyl)methanol + NAD(+)  (intracellular)
   Genes: KPHS_28230 or KPHS_29300 or KPHS_31950
   KEGG R06927